A KEGG organism pathway
Organism: Chlamydia trachomatis L1/115 (Prokaryotes > Bacteria > Chlamydiota > Chlamydia)
Genes are placed on KEGG's reference pathway by orthology. The organism may not use every step.

## Interactions and regulation (reference wiring, genes placed by orthology)
D-Glucose 6-phosphate is linked to L1115_00572 [uhpC] (relation type not given).
Acetoacetate is linked to L1115_00488 [atoS] (relation type not given).
L1115_00488 [atoS] activates L1115_00489 [atoC] by phosphorylation.

## Genes
L1115_00876: serine endoprotease [K04771; EC 3.4.21.107]
L1115_00064: RNA polymerase sigma factor sigma-28 [K02405]
L1115_00256: chromosomal replication initiation protein [K02313]
L1115_00281: chromosomal replication initiation protein [K02313]
L1115_00572: regulatory protein UhpC [K07783]
L1115_00488: sensory histidine kinase AtoS [K07710; EC 2.7.13.3]
L1115_00489: acetoacetate metabolism regulatory protein AtoC [K07714]
L1115_00640: RNA polymerase factor sigma-54 [K03092]
L1115_00014: cytochrome bd-II oxidase subunit 1 [K00425; EC 7.1.1.7]
L1115_00015: cytochrome bd-II oxidase subunit 2 [K00426; EC 7.1.1.7]

This pathway is Two-component system - Chlamydia trachomatis L1/115.
KEGG pathway ctlj02020
Class: Environmental Information Processing > Signal transduction

Two-component signal transduction systems enable bacteria to sense, respond, and adapt to changes in their environment or in their intracellular state. Each two-component system consists of a sensor protein-histidine kinase (HK) and a response regulator (RR). In the prototypical two-component pathway, the sensor HK phosphorylates its own conserved His residue in response to a signal(s) in the environment. Subsequently, the phosphoryl group of HK is transferred onto a specific Asp residue on the RR. The activated RR can then effect changes in cellular physiology, often by regulating gene expression. Two-component pathways thus often enable cells to sense and respond to stimuli by inducing changes in transcription.
